Lactobacillus johnsonii strain BS15 (Tjmoutinho/Lactobacillus): genome-scale metabolic model of Lactobacillus johnsonii
File 33959.180.xml in the GitHub repository Tjmoutinho/Lactobacillus.

The model has 870 reactions, 952 metabolites and 438 genes. Metabolites by compartment: cytosol 862, extracellular 90.
The model file names no subsystems; reactions are grouped by the subsystem or pathway that their identifiers have in BiGG, VMH, KEGG or MetaCyc, so a group may be only a fragment of its pathway.

Subsystems (reactions, genes):
- Reactions with no subsystem: 248, 198
- Transport: 94, 72
- Exchange and demand reactions: 91, 0
- Purine metabolism: 36, 24
- Pyrimidine metabolism: 36, 35
- Glycolysis / Gluconeogenesis: 18, 27
- Galactose metabolism: 16, 20
- Porphyrin and chlorophyll metabolism: 15, 2
- Amino sugar and nucleotide sugar metabolism: 14, 14
- Pentose phosphate pathway: 12, 14
- Starch and sucrose metabolism: 10, 9
- Pantothenate and CoA biosynthesis: 9, 4
- Alanine, aspartate and glutamate metabolism: 9, 9
- Terpenoid backbone biosynthesis: 9, 9
- Glycine, serine and threonine metabolism: 8, 8
- Glycerophospholipid metabolism: 8, 7
- One carbon pool by folate: 8, 6
- Nicotinate and nicotinamide metabolism: 8, 7
- Peptidoglycan biosynthesis: 7, 4
- Lysine biosynthesis: 7, 4
- Pentose and glucuronate interconversions: 7, 8
- Naphthalene degradation: 7, 2
- Ubiquinone and other terpenoid-quinone biosynthesis: 7, 2
- Propanoate metabolism: 6, 10
- Primary bile acid biosynthesis: 6, 2
- Arginine and proline metabolism: 6, 4
- Pyruvate metabolism: 6, 10
- Fatty acid elongation: 6, 1
- Fructose and mannose metabolism: 6, 8
- Anthocyanin biosynthesis: 6, 1
- Thiamine metabolism: 6, 5
- Streptomycin biosynthesis: 5, 6
- Tryptophan metabolism: 5, 2
- Vitamin B6 metabolism: 5, 2
- Sphingolipid metabolism: 4, 6
- Cysteine and methionine metabolism: 4, 7
- Atrazine degradation: 4, 3
- Retinol metabolism: 4, 2
- Histidine metabolism: 4, 4
- Tyrosine metabolism: 4, 4
- Geraniol degradation: 3, 1
- Drug metabolism - cytochrome P450: 3, 1
- Glutathione metabolism: 3, 3
- Valine, leucine and isoleucine degradation: 3, 1
- D-Glutamine and D-glutamate metabolism: 3, 3
- Limonene and pinene degradation: 2, 1
- Methane metabolism: 2, 4
- Citrate cycle (TCA cycle): 2, 2
- Ascorbate and aldarate metabolism: 2, 2
- Taurine and hypotaurine metabolism: 2, 3
- Phenylalanine metabolism: 2, 2
- Fatty Acid Degradation: 2, 2
- Steroid biosynthesis: 2, 1
- Riboflavin metabolism: 2, 1
- Carbon fixation in photosynthetic organisms: 2, 2
- Ether lipid metabolism: 2, 1
- Polycyclic aromatic hydrocarbon degradation: 2, 1
- Chloroalkane and chloroalkene degradation: 2, 1
- D-Alanine metabolism: 2, 2
- Carotenoid biosynthesis: 2, 2
- Glycosphingolipid biosynthesis - ganglio series: 2, 5
- Benzoate degradation: 2, 2
- Folate biosynthesis: 2, 1
- superpathway of chorismate metabolism: 2, 0
- glycine betaine biosynthesis IV (from glycine): 2, 0
- S-adenosyl-L-methionine cycle I: 1, 1
- (aminomethyl)phosphonate degradation: 1, 1
- beta-Alanine metabolism: 1, 1
- Phosphonate and phosphinate metabolism: 1, 1
- pyruvate fermentation to opines: 1, 1
- L-proline biosynthesis II (from arginine): 1, 3
- poly(ribitol phosphate) wall teichoic acid biosynthesis I (B. subtilis): 1, 1
- fructan biosynthesis: 1, 1
- glycerol degradation I: 1, 1
- citrate lyase activation: 1, 1
- Inositol phosphate metabolism: 1, 1
- Clavulanic acid biosynthesis: 1, 1
- Synthesis and degradation of ketone bodies: 1, 1
- succinoglycan biosynthesis: 1, 1
- Lysine degradation: 1, 0
- Flavone and flavonol biosynthesis: 1, 1
- Butanoate metabolism: 1, 1
- rubber biosynthesis: 1, 1
- Nitrogen metabolism: 1, 1
- sophoraflavanone G biosynthesis: 1, 1
- heterolactic fermentation: 1, 1
- ATP biosynthesis: 1, 4
- Lipopolysaccharide biosynthesis: 1, 1
- superpathway of methylglyoxal degradation: 1, 1
- aerobic respiration I (cytochrome c): 1, 2
- dibenzothiophene desulfurization: 1, 1
- lactose degradation II: 1, 4
- Cyanoamino acid metabolism: 1, 1
- ophiobolin F biosynthesis: 1, 1
- Metabolism of xenobiotics by cytochrome P450: 1, 1
- L-lysine biosynthesis V: 1, 1
- Glycerolipid metabolism: 1, 1
- Drug metabolism - other enzymes: 1, 2
- C5-Branched dibasic acid metabolism: 1, 1
- sedoheptulose bisphosphate bypass: 1, 3
- Glyoxylate and dicarboxylate metabolism: 1, 2
- pentose phosphate pathway (oxidative branch) I: 1, 2
- superpathway of pentose and pentitol degradation: 1, 1
- L-leucine degradation I: 1, 0
- enterobacterial common antigen biosynthesis: 1, 0
- L-isoleucine degradation I: 1, 0
- Valine, leucine and isoleucine biosynthesis: 1, 0
- Fatty acid biosynthesis: 1, 0
- heptadecane biosynthesis: 1, 0

Biomass reaction GramPositiveBiomass auto biomass: 41.2914 ATP + 0.00793966 NAD + 0.00793966 NADP + 0.00793966 CoA + 0.00793966 FAD + 0.00793966 Pyridoxal phosphate + 0.00793966 S-Adenosyl-L-methionine + 0.261005 L-Glutamate + 0.00793966 Heme + 0.00793966 Mn2+ + 0.409331 Glycine + 0.00793966 Zn2+ + 0.267561 L-Alanine + 0.0424026 GTP + 0.323695 L-Lysine + 0.148326 L-Aspartate + 0.00793966 GSH + 0.00793966 Sulfate + 0.193398 L-Arginine + 0.0261242 CTP + 0.261005 L-Glutamine + 0.216753 L-Serine + 0.00793966 TPP + 0.00793966 Cu2+ + 0.113498 L-Methionine + 0.0282247 UTP + 0.00793966 Ca2+ + 0.0544956 L-Tryptophan + 0.176189 L-Phenylalanine + 41.257 H+ + 0.11104 L-Tyrosine + 0.056954 L-Cysteine + 0.00793966 Tetrahydrofolate + 0.00793966 Cl- + 0.34746 L-Leucine + 0.0175134 dATP + 0.00793966 Putrescine + 0.0819482 L-Histidine + 0.161028 L-Proline + 0.148326 L-Asparagine + 0.00793966 Co2+ + 0.307716 L-Valine + 0.186842 L-Threonine + 0.00793966 Calomide + 0.00793966 10-Formyltetrahydrofolate + 0.00793966 K+ + 0.00793966 Riboflavin + 0.00936415 dGTP + 0.00793966 Mg + 0.00793966 Spermidine + 0.270429 L-Isoleucine + 0.00793966 5-Methyltetrahydrofolate + 0.00936415 dCTP + 0.0175134 TTP + 0.00793966 Siroheme + 0.00180606 Bactoprenyl diphosphate + 0.00793966 Fe2+ + 0.00793966 fe3 + 0.00180606 tcam + 0.00793966 ACP + 0.00793966 2-Demethylmenaquinone 8 + 0.00793966 Menaquinone 8 + 0.00858713 phosphatidylethanolamine dioctadecanoyl + 0.00858713 Phosphatidylglycerol dioctadecanoyl + 0.00793966 Ubiquinone-8 + 0.00180606 Peptidoglycan polymer (n subunits) + 0.00180606 glycerol teichoic acid (n=45), linked, unsubstituted + 0.00180606 glycerol teichoic acid (n=45), linked, D-ala substituted + 0.00180606 glycerol teichoic acid (n=45), linked, glucose substituted + 0.00858713 Diisoheptadecanoylphosphatidylethanolamine + 0.00858713 Dianteisoheptadecanoylphosphatidylethanolamine + 0.00858713 Diisoheptadecanoylphosphatidylglycerol + 0.00858713 Dianteisoheptadecanoylphosphatidylglycerol + 0.00180606 Stearoyllipoteichoic acid (n=24), linked, unsubstituted + 0.00180606 Isoheptadecanoyllipoteichoic acid (n=24), linked, unsubstituted + 0.00180606 Anteisoheptadecanoyllipoteichoic acid (n=24), linked, unsubstituted + 0.00180606 Stearoyllipoteichoic acid (n=24), linked, glucose substituted + 0.00180606 Isoheptadecanoyllipoteichoic acid (n=24), linked, glucose substituted + 0.00180606 Anteisoheptadecanoyllipoteichoic acid (n=24), linked, glucose substituted + 0.00180606 Stearoyllipoteichoic acid (n=24), linked, N-acetyl-D-glucosamine + 0.00180606 Isoheptadecanoyllipoteichoic acid (n=24), linked, N-acetyl-D-glucosamine + 0.00180606 Anteisoheptadecanoyllipoteichoic acid (n=24), linked, N-acetyl-D-glucosamine + 0.00180606 Stearoyllipoteichoic acid (n=24), linked, D-alanine substituted + 0.00180606 Isoheptadecanoyllipoteichoic acid (n=24), linked, D-alanine substituted + 0.00180606 Anteisoheptadecanoyllipoteichoic acid (n=24), linked, D-alanine substituted + 0.00858713 Stearoylcardiolipin (B. subtilis) + 0.00858713 Isoheptadecanoylcardiolipin (B. subtilis) + 0.00858713 Anteisoheptadecanoylcardiolipin (B. subtilis) + Protein biosynthesis + DNA replication + RNA transcription => 45.354 H2O + 41.257 ADP + 41.2491 Phosphate + 0.184901 PPi + 0.00793966 Dimethylbenzimidazole + 0.00793966 Cobinamide + Biomass + 0.00793966 apo-ACP + 0.00722423 Peptidoglycan polymer (n-1 subunits)